Beta-alanine metabolism in Escherichia coli E24377A
Subsystem of AGORA2 Escherichia coli E24377A, a genome-scale metabolic model of Escherichia coli E24377A, version 2.01. It holds 8 reactions and 19 genes.

1. Aminobutyraldehyde Dehydrogenase, EC 1.2.1.-, 1.2.1.19, 1.2.1.3
   4-Aminobutanal + H2O + NAD+ → 4-Aminobutanoate + 2 H+ + NADH  (cytosol)
   Genes: (WP_000153502.1 or WP_001065574.1 or WP_001075711.1 or WP_000183978.1 or WP_000115982.1) or ECE24377A_RS09695 or (WP_001289165.1 or WP_000799956.1 or ECE24377A_RS21090) or ECE24377A_RS09545

2. 4-Aminobutyraldehyde:nad[c]+ oxidoreductase, EC 1.2.1.3
   4-Aminobutanal + H2O + NADP+ ⇌ 4-Aminobutanoate + 2 H+ + NADPH  (cytosol)
   Genes: WP_000183978.1 or WP_001075711.1 or WP_001065574.1 or WP_000153502.1 or WP_000115982.1

3. Aspartate 1-Decarboxylase, EC 4.1.1.11, 4.1.1.15
   L-aspartate + H+ → beta-alanine + CO2  (cytosol)
   Genes: 331111.12.463.peg

4. beta-Alanyl-N(pai)-methyl-L-histidine hydrolase
   Anserine + H2O ⇌ 3-Methylhistidine + beta-alanine  (cytosol)
   Genes: WP_000444561.1

5. N-(D-1-carboxyethyl)-beta-alanine:NAD+ oxidoreductase(beta-alanine-forming)
   beta-Alanopine + H2O + NAD+ ⇌ beta-alanine + H+ + NADH + Pyruvate  (cytosol)
   Genes: ECE24377A_RS01890 or WP_012000906.1

6. N-Acetyl-beta-alanine amidohydrolase
   H2O + N-Acetyl-beta-alanine ⇌ Acetate + beta-alanine  (cytosol)
   Genes: WP_000271153.1 or WP_012139311.1 or ECE24377A_RS04965

7. beta-Alanyl-CoA cmmonia-lyase
   beta-Alanyl-CoA ⇌ H+ + Ammonium + acryloyl-CoA(4-)  (cytosol)
   Genes: WP_001230081.1 or ECE24377A_RS23965

8. Beta-Aminopropion Aldehyde:NAD+ Oxidoreductase
   beta-Aminopropion aldehyde + H2O + NAD+ → beta-alanine + 2 H+ + NADH  (cytosol)
   Genes: (WP_001065574.1 or WP_000153502.1 or WP_001075711.1 or WP_000183978.1 or WP_000115982.1) or ECE24377A_RS09545

Genes: WP_000153502.1, WP_001065574.1, WP_001075711.1, WP_000183978.1, WP_000115982.1, ECE24377A_RS09695, WP_001289165.1, WP_000799956.1, ECE24377A_RS21090, ECE24377A_RS09545, 331111.12.463.peg, WP_001230081.1, ECE24377A_RS23965, WP_000444561.1, ECE24377A_RS01890, WP_012000906.1, WP_000271153.1, WP_012139311.1, ECE24377A_RS04965